A KEGG organism pathway
Organism: Empedobacter stercoris (Prokaryotes > Bacteria > Bacteroidota > Empedobacter) (part 5 of 5)
Genes are placed on KEGG's reference pathway by orthology. The organism may not use every step.

Further reactions:
* Thiamin diphosphate <=> Thiamin triphosphate. Thiamin diphosphate + ADP <=> Thiamin triphosphate + AMP (R11319, EC 2.7.4.3). Catalysed by adenylate kinase: HNV03_08730.
* 2-Polyprenyl-6-methoxy-1,4-benzoquinone <=> 2-Polyprenyl-3-methyl-6-methoxy-1,4-benzoquinone. 2-Polyprenyl-6-methoxy-1,4-benzoquinone + S-Adenosyl-L-methionine <=> 2-Polyprenyl-3-methyl-6-methoxy-1,4-benzoquinone + S-Adenosyl-L-homocysteine (R08774). Catalysed by demethylmenaquinone methyltransferase / 2-methoxy-6-polyprenyl-1,4-benzoquinol methylase: ubiE.
* Links Ubiquinol and Ubiquinone. 2 Ubiquinol + Oxygen + 4 H+ <=> 2 Ubiquinone + 2 H2O + 4 H+ (R11325, EC 7.1.1.7). Catalysed by cytochrome bd ubiquinol oxidase subunit I: HNV03_03215; cytochrome bd ubiquinol oxidase subunit II: HNV03_03210.
* meso-2,6-Diaminoheptanedioate <=> UDP-N-acetylmuramoyl-L-alanyl-gamma-D-glutamyl-meso-2,6-diaminopimelate. ATP + UDP-N-acetylmuramoyl-L-alanyl-D-glutamate + meso-2,6-Diaminoheptanedioate <=> ADP + Orthophosphate + UDP-N-acetylmuramoyl-L-alanyl-gamma-D-glutamyl-meso-2,6-diaminopimelate (R02788, EC 6.3.2.13). Catalysed by UDP-N-acetylmuramoyl-L-alanyl-D-glutamate--2,6-diaminopimelate ligase: HNV03_09315.
* UDP-N-acetylmuramoyl-L-alanyl-gamma-D-glutamyl-meso-2,6-diaminopimelate <=> UDP-N-acetylmuramoyl-L-alanyl-D-glutamyl-6-carboxy-L-lysyl-D-alanyl-D-alanine. ATP + UDP-N-acetylmuramoyl-L-alanyl-gamma-D-glutamyl-meso-2,6-diaminopimelate + D-Alanyl-D-alanine <=> ADP + Orthophosphate + UDP-N-acetylmuramoyl-L-alanyl-D-glutamyl-6-carboxy-L-lysyl-D-alanyl-D-alanine (R04617, EC 6.3.2.10). Catalysed by Alr-MurF fusion protein: HNV03_11985; UDP-N-acetylmuramoyl-tripeptide--D-alanyl-D-alanine ligase: HNV03_05855.
* UDP-N-acetylmuramoyl-L-alanyl-D-glutamyl-6-carboxy-L-lysyl-D-alanyl-D-alanine <=> Undecaprenyl-diphospho-N-acetylmuramoyl-L-alanyl-D-glutamyl-meso-2,6-diaminopimeloyl-D-alanyl-D-alanine. UDP-N-acetylmuramoyl-L-alanyl-D-glutamyl-6-carboxy-L-lysyl-D-alanyl-D-alanine + di-trans,poly-cis-Undecaprenyl phosphate <=> UMP + Undecaprenyl-diphospho-N-acetylmuramoyl-L-alanyl-D-glutamyl-meso-2,6-diaminopimeloyl-D-alanyl-D-alanine (R05630, EC 2.7.8.13). Catalysed by phospho-N-acetylmuramoyl-pentapeptide-transferase: HNV03_09310.
* Undecaprenyl-diphospho-N-acetylmuramoyl-L-alanyl-D-glutamyl-meso-2,6-diaminopimeloyl-D-alanyl-D-alanine <=> Undecaprenyl-diphospho-N-acetylmuramoyl-(N-acetylglucosamine)-L-alanyl-D-glutamyl-meso-2,6-diaminopimeloyl-D-alanyl-D-alanine. Undecaprenyl-diphospho-N-acetylmuramoyl-L-alanyl-D-glutamyl-meso-2,6-diaminopimeloyl-D-alanyl-D-alanine + UDP-N-acetyl-alpha-D-glucosamine <=> Undecaprenyl-diphospho-N-acetylmuramoyl-(N-acetylglucosamine)-L-alanyl-D-glutamyl-meso-2,6-diaminopimeloyl-D-alanyl-D-alanine + UDP (R05032, EC 2.4.1.227). Catalysed by UDP-N-acetylglucosamine--N-acetylmuramyl-(pentapeptide) pyrophosphoryl-undecaprenol N-acetylglucosamine transferase: murG (HNV03_09295).
* D-Glucuronolactone <=> D-Glucarate. D-Glucuronolactone + NAD+ + 2 H2O <=> D-Glucarate + NADH + H+ (R02957, EC 1.2.1.3). Catalysed by aldehyde dehydrogenase (NAD+): HNV03_04770.
* O-Succinyl-L-homoserine <=> L-Homocysteine. O-Succinyl-L-homoserine + Hydrogen sulfide <=> L-Homocysteine + Succinate (R01288, EC 2.5.1.-). Catalysed by O-succinylhomoserine sulfhydrylase: HNV03_00720.
* Indole-3-acetaldehyde <=> Indole-3-acetate. Indole-3-acetaldehyde + NAD+ + H2O <=> Indole-3-acetate + NADH + H+ (R02678, EC 1.2.1.3). Catalysed by aldehyde dehydrogenase (NAD+): HNV03_04770.
* Phenylacetyl-CoA <=> Phenylacetic acid. Phenylacetyl-CoA + H2O <=> Phenylacetic acid + CoA (R09840, EC 3.1.2.-). Catalysed by acyl-CoA thioesterase: paaI (HNV03_05555).
* 3-Hydroxyanthranilate <=> Cinnavalininate. 2 3-Hydroxyanthranilate + 4 Oxygen <=> Cinnavalininate + 2 Superoxide + 2 Hydrogen peroxide + 2 H+ (R02670, EC 1.11.1.21, 1.11.1.6). Catalysed by catalase: HNV03_04205, HNV03_04965; catalase-peroxidase: katG.
* Nicotinate D-ribonucleotide <=> Nicotinate. Nicotinate D-ribonucleotide + Diphosphate + ADP + Orthophosphate <=> Nicotinate + 5-Phospho-alpha-D-ribose 1-diphosphate + ATP + H2O + H+ (R01724, EC 6.3.4.21). Catalysed by nicotinate phosphoribosyltransferase: pncB (HNV03_07860).
* Nicotinate <=> Nicotinamide. Nicotinamide + H2O <=> Nicotinate + Ammonia (R01268, EC 3.5.1.19). Catalysed by nicotinamidase/pyrazinamidase: pncA (HNV03_00200).
* Nicotinate D-ribonucleotide <=> Nicotinate D-ribonucleoside. Nicotinate D-ribonucleotide + H2O <=> Nicotinate D-ribonucleoside + Orthophosphate (R03346, EC 3.1.3.5). Catalysed by 5'/3'-nucleotidase: surE.
* Nicotinate D-ribonucleoside <=> Nicotinate. Nicotinate D-ribonucleoside + Orthophosphate <=> Nicotinate + alpha-D-Ribose 1-phosphate + H+ (R02295, EC 2.4.2.1). Catalysed by purine-nucleoside phosphorylase: HNV03_06195.
* NAD+ <=> NADP+. ATP + NAD+ <=> ADP + NADP+ (R00104, EC 2.7.1.23). Catalysed by NAD+ kinase: HNV03_11605.
* NAD+ <=> Nicotinamide. NAD+ + Histone N6-acetyl-L-lysine + H2O <=> Nicotinamide + Histone-L-lysine + O-Acetyl-ADP-ribose + H+ (R10633, EC 2.3.1.286). Catalysed by NAD-dependent protein deacetylase/lipoamidase: HNV03_01125.
* NAD+ <=> Nicotinamide. NAD+ + Protein N6-acetyl-L-lysine + H2O <=> Nicotinamide + Protein lysine + O-Acetyl-ADP-ribose + H+ (R10634, EC 2.3.1.286). Catalysed by NAD-dependent protein deacetylase/lipoamidase: HNV03_01125.
* dGDP <=> dGTP. dGTP + Pyruvate <=> dGDP + Phosphoenolpyruvate (R01858, EC 2.7.1.40). Catalysed by pyruvate kinase: pyk.
* dGDP <=> dGMP. ATP + dGMP <=> ADP + dGDP (R02090, EC 2.7.4.8). Catalysed by guanylate kinase: gmk.
* dCDP <=> dCMP. ATP + dCMP <=> ADP + dCDP (R01665, EC 2.7.4.25). Catalysed by CMP/dCMP kinase: HNV03_12860.
* Links Enzyme N6-(lipoyl)lysine + 4-Methyl-2-oxopentanoate and [Dihydrolipoyllysine-residue (2-methylpropanoyl)transferase] S-(3-methylbutanoyl)dihydrolipoyllysine. 4-Methyl-2-oxopentanoate + Enzyme N6-(lipoyl)lysine <=> [Dihydrolipoyllysine-residue (2-methylpropanoyl)transferase] S-(3-methylbutanoyl)dihydrolipoyllysine + CO2 (R01702, EC 1.2.4.4). Catalysed by 2-oxoisovalerate dehydrogenase E1 component: HNV03_05605.
* L-Alanine <=> Pyruvate. L-Alanine + NAD+ + H2O <=> Pyruvate + Ammonia + NADH + H+ (R00396, EC 1.4.1.1). Catalysed by alanine dehydrogenase: HNV03_06335.
* L-Alanine <=> D-Alanine (R00401, EC 5.1.1.1). Catalysed by Alr-MurF fusion protein: HNV03_11985.
* Indole <=> L-Tryptophan. L-Serine + Indole <=> L-Tryptophan + H2O (R00674, EC 4.2.1.20). Catalysed by tryptophan synthase alpha chain: HNV03_10485; tryptophan synthase beta chain: trpB.
* Pyridoxal phosphate <=> Pyridoxamine phosphate. Pyridoxamine phosphate + H2O + Oxygen <=> Pyridoxal phosphate + Ammonia + Hydrogen peroxide (R00277, EC 1.4.3.5). Catalysed by pyridoxamine 5'-phosphate oxidase: pdxH.
* O-Phospho-L-serine <=> L-Cysteine. O-Phospho-L-serine + Hydrogen sulfide <=> L-Cysteine + Orthophosphate (R07274, EC 2.5.1.47). Catalysed by cysteine synthase: cysK.
* Thymidine <=> dTMP. ATP + Thymidine <=> ADP + dTMP (R01567, EC 2.7.1.21). Catalysed by thymidine kinase: HNV03_11990.
* dTTP <=> dTMP. dTTP + H2O <=> dTMP + Diphosphate (R11323, EC 3.6.1.-). Catalysed by nucleoside triphosphate pyrophosphatase: maf.
* Thymidine <=> dTMP. dTMP + H2O <=> Thymidine + Orthophosphate (R01569, EC 3.1.3.5). Catalysed by 5'/3'-nucleotidase: surE.
* 3-Hydroxypimeloyl-CoA <=> 3-Oxopimeloyl-CoA. 3-Hydroxypimeloyl-CoA + NAD+ <=> 3-Oxopimeloyl-CoA + NADH + H+ (R05305, EC 1.1.1.35). Catalysed by 3-hydroxyacyl-CoA dehydrogenase: HNV03_01105.
* 3-Oxopimeloyl-CoA <=> Glutaryl-CoA. 3-Oxopimeloyl-CoA + CoA <=> Glutaryl-CoA + Acetyl-CoA (R05586, EC 2.3.1.16). Catalysed by acetyl-CoA acyltransferase: HNV03_01115.
* Biotin <=> Biotinyl-5'-AMP. ATP + Biotin <=> Diphosphate + Biotinyl-5'-AMP (R01074, EC 6.3.4.15). Catalysed by BirA family transcriptional regulator, biotin operon repressor / biotin---[acetyl-CoA-carboxylase] ligase: HNV03_08600.
* Biotinyl-5'-AMP <=> Holo-[carboxylase]. Biotinyl-5'-AMP + Apo-[carboxylase] <=> AMP + Holo-[carboxylase] (R05145, EC 6.3.4.15). Catalysed by BirA family transcriptional regulator, biotin operon repressor / biotin---[acetyl-CoA-carboxylase] ligase: HNV03_08600.
* HCO3- <=> CO2. HCO3- + H+ <=> CO2 + H2O (R10092, EC 4.2.1.1). Catalysed by carbonic anhydrase: can (HNV03_03450), HNV03_09035.
* Starch <=> alpha-D-Glucose. Starch + H2O <=> D-Glucose + Starch (R01790, EC 3.2.1.3). Catalysed by glucan 1,4-alpha-glucosidase: HNV03_13480.
* Starch <=> Dextrin. Starch <=> Dextrin + Maltose (R02112, EC 3.2.1.1). Catalysed by alpha-amylase: HNV03_13485.
* Maltodextrin <=> Maltose. Maltodextrin + H2O <=> Maltose (R11262, EC 3.2.1.1). Catalysed by alpha-amylase: HNV03_13485.
* Maltose <=> D-Glucose. Maltose + Orthophosphate <=> D-Glucose + beta-D-Glucose 1-phosphate (R01555, EC 2.4.1.8). Catalysed by maltose phosphorylase: HNV03_13470.
* Tetrahydrobiopterin <=> 7,8-Dihydrobiopterin. Tetrahydrobiopterin + NADP+ <=> 7,8-Dihydrobiopterin + NADPH + H+ (R11765, EC 1.5.1.3). Catalysed by dihydrofolate reductase: HNV03_09650.
* Trimethylamine <=> Trimethylamine N-oxide. Trimethylamine + NADPH + H+ + Oxygen <=> Trimethylamine N-oxide + NADP+ + H2O (R05623, EC 1.14.13.148). Catalysed by trimethylamine monooxygenase: HNV03_09870.
* Propanoate <=> Propanoyl-CoA. ATP + Propanoate + CoA <=> AMP + Diphosphate + Propanoyl-CoA (R00925, EC 6.2.1.1, 6.2.1.17). Catalysed by acetyl-CoA synthetase: acs; propionyl-CoA synthetase: HNV03_04975.
* D-Tagatose 6-phosphate <=> D-Tagatose 1,6-bisphosphate. D-Tagatose 6-phosphate + ATP <=> D-Tagatose 1,6-bisphosphate + ADP (R03236, EC 2.7.1.11). Catalysed by 6-phosphofructokinase 1: pfkA.
* D-Tagatose 6-phosphate <=> D-Tagatose 1,6-bisphosphate. CTP + D-Tagatose 6-phosphate <=> CDP + D-Tagatose 1,6-bisphosphate (R03237, EC 2.7.1.11). Catalysed by 6-phosphofructokinase 1: pfkA.
* D-Tagatose 6-phosphate <=> D-Tagatose 1,6-bisphosphate. UTP + D-Tagatose 6-phosphate <=> UDP + D-Tagatose 1,6-bisphosphate (R03238, EC 2.7.1.11). Catalysed by 6-phosphofructokinase 1: pfkA.
* D-Tagatose 6-phosphate <=> D-Tagatose 1,6-bisphosphate. ITP + D-Tagatose 6-phosphate <=> IDP + D-Tagatose 1,6-bisphosphate (R03239, EC 2.7.1.11). Catalysed by 6-phosphofructokinase 1: pfkA.
* Agmatine <=> N-Carbamoylputrescine. Agmatine + H2O <=> N-Carbamoylputrescine + Ammonia (R01416, EC 3.5.3.12). Catalysed by agmatine deiminase: HNV03_06735.
* N-Carbamoylputrescine <=> Putrescine. N-Carbamoylputrescine + H2O <=> Putrescine + CO2 + Ammonia (R01152, EC 3.5.1.53). Catalysed by N-carbamoylputrescine amidase: HNV03_06745.
* 4-Aminobutyraldehyde <=> 4-Aminobutanoate. 4-Aminobutyraldehyde + NADP+ + H2O <=> 4-Aminobutanoate + NADPH + H+ (R01986, EC 1.2.1.3). Catalysed by aldehyde dehydrogenase (NAD+): HNV03_04770.
* 4-Aminobutyraldehyde <=> 4-Aminobutanoate. 4-Aminobutyraldehyde + NAD+ + H2O <=> 4-Aminobutanoate + NADH + H+ (R02549, EC 1.2.1.3). Catalysed by aldehyde dehydrogenase (NAD+): HNV03_04770.
* Creatinine <=> N-Methylhydantoin. Creatinine + H2O <=> N-Methylhydantoin + Ammonia (R02922, EC 3.5.4.21). Catalysed by cytosine/creatinine deaminase: HNV03_04985.
* L-Glutamate 5-semialdehyde <=> L-Glutamate. L-Glutamate 5-semialdehyde + NAD+ + H2O <=> L-Glutamate + NADH + H+ (R00245, EC 1.2.1.88). Catalysed by 1-pyrroline-5-carboxylate dehydrogenase: pruA.
* 3'-Phosphoadenylyl sulfate <=> Adenylyl sulfate. 3'-Phosphoadenylyl sulfate + H2O <=> Adenylyl sulfate + Orthophosphate (R00508, EC 3.1.3.7). Catalysed by bifunctional oligoribonuclease and PAP phosphatase NrnA: HNV03_06560.
* sn-Glycerol 3-phosphate <=> Glycerone phosphate. sn-Glycerol 3-phosphate + NAD+ <=> Glycerone phosphate + NADH + H+ (R00842, EC 1.1.1.94). Catalysed by glycerol-3-phosphate dehydrogenase (NAD(P)+): HNV03_11045.
* sn-Glycerol 3-phosphate <=> Glycerone phosphate. sn-Glycerol 3-phosphate + NADP+ <=> Glycerone phosphate + NADPH + H+ (R00844, EC 1.1.1.94). Catalysed by glycerol-3-phosphate dehydrogenase (NAD(P)+): HNV03_11045.
* 1,2-Diacyl-sn-glycerol <=> Phosphatidate. ATP + 1,2-Diacyl-sn-glycerol <=> ADP + Phosphatidate (R02240, EC 2.7.1.107). Catalysed by diacylglycerol kinase (ATP): HNV03_11930.
* Phytic acid <=> D-myo-Inositol 1,2,4,5,6-pentakisphosphate. Phytic acid + H2O <=> D-myo-Inositol 1,2,4,5,6-pentakisphosphate + Orthophosphate (R03371, EC 3.1.3.8). Catalysed by 3-phytase: HNV03_04580.
* Cardiolipin <=> Phosphatidylglycerol. 2 Phosphatidylglycerol <=> Cardiolipin + Glycerol (R07390, EC 2.7.8.-). Catalysed by cardiolipin synthase A/B: cls (HNV03_11310).
* D-Glucose 6-phosphate <=> D-Fructose 6-phosphate (R00771, EC 5.3.1.9). Catalysed by glucose-6-phosphate isomerase: pgi.
* Glutathione <=> Cys-Gly. Glutathione + H2O <=> Cys-Gly + L-Glutamate (R00494, EC 3.4.19.13). Catalysed by gamma-glutamyltranspeptidase / glutathione hydrolase: ggt (HNV03_10100).
* Cys-Gly <=> Glycine + L-Cysteine. Cys-Gly + H2O <=> L-Cysteine + Glycine (R00899, EC 3.4.11.2, 3.4.13.-). Catalysed by aminopeptidase N: HNV03_09645; dipeptidase D: HNV03_03360.
* Glutathione <=> (5-L-Glutamyl)-L-amino acid. Glutathione + L-Amino acid <=> Cys-Gly + (5-L-Glutamyl)-L-amino acid (R01262, EC 2.3.2.2). Catalysed by gamma-glutamyltranspeptidase / glutathione hydrolase: ggt.
* R-S-Glutathione <=> R-S-Cysteinylglycine. R-S-Glutathione + H2O <=> R-S-Cysteinylglycine + L-Glutamate (R03916, EC 2.3.2.2). Catalysed by gamma-glutamyltranspeptidase / glutathione hydrolase: ggt.
* R-S-Cysteinylglycine <=> S-Substituted L-cysteine. R-S-Cysteinylglycine + H2O <=> S-Substituted L-cysteine + Glycine (R04951, EC 3.4.11.2, 3.4.13.-). Catalysed by aminopeptidase N: HNV03_09645; dipeptidase D: HNV03_03360.
* Glutathione disulfide <=> Glutathione. Hydrogen peroxide + 2 Glutathione <=> Glutathione disulfide + 2 H2O (R00274, EC 1.11.1.9). Catalysed by glutathione peroxidase: HNV03_03150.
* Nitroalkane <=> Nitrite. Ethylnitronate + Oxygen + Reduced FMN <=> Acetaldehyde + Nitrite + FMN + H2O (R00025, EC 1.13.12.16). Catalysed by nitronate monooxygenase: HNV03_06245.
* L-Asparagine <=> L-Aspartate. ATP + L-Aspartate + Ammonia <=> AMP + Diphosphate + L-Asparagine (R00483, EC 6.3.1.1). Catalysed by aspartate--ammonia ligase: HNV03_11880.
* L-Asparagine <=> L-Aspartate. L-Asparagine + H2O <=> L-Aspartate + Ammonia (R00485, EC 3.5.1.1). Catalysed by L-asparaginase: HNV03_09085; L-asparaginase / beta-aspartyl-peptidase: HNV03_04220, HNV03_06830.
* ITP <=> IMP. ITP + H2O <=> IMP + Diphosphate (R00720, EC 3.6.1.66). Catalysed by XTP/dITP diphosphohydrolase: rdgB.
* ITP <=> IDP. ATP + IDP <=> ADP + ITP (R00722, EC 2.7.4.6). Catalysed by nucleoside-diphosphate kinase: HNV03_13175.
* Ethanol <=> Acetaldehyde. Ethanol + NADP+ <=> Acetaldehyde + NADPH + H+ (R00746, EC 1.1.1.2). Catalysed by alcohol dehydrogenase (NADP+): HNV03_11270.
* Dolichyl phosphate D-mannose <=> GDP-mannose + Dolichyl phosphate. GDP-mannose + Dolichyl phosphate <=> GDP + Dolichyl phosphate D-mannose (R01009, EC 2.4.1.83). Catalysed by dolichol-phosphate mannosyltransferase: HNV03_10830.
* O-Acetyl-L-homoserine <=> L-Homocysteine. O-Acetyl-L-homoserine + Hydrogen sulfide <=> L-Homocysteine + Acetate (R01287, EC 2.5.1.49). Catalysed by O-acetylhomoserine (thiol)-lyase: HNV03_11735.
* 2-Oxosuccinamate <=> Oxaloacetate. 2-Oxosuccinamate + H2O <=> Oxaloacetate + Ammonia (R00348, EC 3.5.1.3). Catalysed by omega-amidase: HNV03_12935.
* 5-Methylcytosine <=> Thymine. 5-Methylcytosine + H2O <=> Thymine + Ammonia (R01411, EC 3.5.4.1). Catalysed by cytosine/creatinine deaminase: HNV03_04985.
* Cob(I)alamin <=> Cobamide coenzyme. ATP + Cob(I)alamin <=> Triphosphate + Cobamide coenzyme (R01492, EC 2.5.1.17). Catalysed by cob(I)alamin adenosyltransferase: HNV03_04395.
* Deoxycytidine <=> dCMP. dCMP + H2O <=> Deoxycytidine + Orthophosphate (R01664, EC 3.1.3.5). Catalysed by 5'/3'-nucleotidase: surE.
* Deoxycytidine <=> dCMP. ATP + Deoxycytidine <=> ADP + dCMP (R01666, EC 2.7.1.74). Catalysed by deoxyadenosine/deoxycytidine kinase: HNV03_06805.
* Pyridoxal <=> Pyridoxamine. Pyridoxamine + H2O + Oxygen <=> Pyridoxal + Ammonia + Hydrogen peroxide (R01710, EC 1.4.3.5). Catalysed by pyridoxamine 5'-phosphate oxidase: pdxH.
* Pyridoxal <=> Pyridoxine. Pyridoxine + Oxygen <=> Pyridoxal + Hydrogen peroxide (R01711, EC 1.4.3.5). Catalysed by pyridoxamine 5'-phosphate oxidase: pdxH.
* O-Acetyl-L-homoserine <=> L-Homoserine. Acetyl-CoA + L-Homoserine <=> CoA + O-Acetyl-L-homoserine (R01776, EC 2.3.1.31). Catalysed by homoserine O-acetyltransferase/O-succinyltransferase: metX.
* O-Acetyl-L-homoserine <=> L-Homocysteine. O-Acetyl-L-homoserine + Thiosulfate + Thioredoxin + H+ <=> L-Homocysteine + Sulfite + Thioredoxin disulfide + Acetate (R02026). Catalysed by O-acetylhomoserine (thiol)-lyase: HNV03_11735.
* Imidazole-4-acetaldehyde <=> Imidazole-4-acetate. Imidazole-4-acetaldehyde + NAD+ + H2O <=> Imidazole-4-acetate + NADH + H+ (R04065, EC 1.2.1.3). Catalysed by aldehyde dehydrogenase (NAD+): HNV03_04770.
* Nicotinamide-beta-riboside <=> Nicotinamide. Nicotinamide-beta-riboside + Orthophosphate <=> Nicotinamide + alpha-D-Ribose 1-phosphate (R02294, EC 2.4.2.1). Catalysed by purine-nucleoside phosphorylase: HNV03_06195.
* Nicotinamide-beta-riboside <=> Nicotinamide D-ribonucleotide. Nicotinamide D-ribonucleotide + H2O <=> Nicotinamide-beta-riboside + Orthophosphate (R02323, EC 3.1.3.5). Catalysed by 5'/3'-nucleotidase: surE.
* Nicotinamide D-ribonucleotide <=> NAD+. ATP + Nicotinamide D-ribonucleotide <=> Diphosphate + NAD+ (R00137, EC 2.7.7.18). Catalysed by nicotinate-nucleotide adenylyltransferase: HNV03_13275.
* 2,4-Diketo-3-deoxy-L-fuconate <=> (S)-Lactate. 2,4-Diketo-3-deoxy-L-fuconate + H2O <=> (S)-Lactate + Pyruvate (R10691, EC 3.7.1.26). Catalysed by 2,4-didehydro-3-deoxy-L-rhamnonate hydrolase: HNV03_07915.
* Deoxycytidine <=> Deoxyuridine. Deoxycytidine + H2O <=> Deoxyuridine + Ammonia (R02485, EC 3.5.4.5). Catalysed by cytidine deaminase: HNV03_00815.
* Deoxyuridine <=> dUMP. ATP + Deoxyuridine <=> ADP + dUMP (R02099, EC 2.7.1.21). Catalysed by thymidine kinase: HNV03_11990.
* Deoxyuridine <=> dUMP. dUMP + H2O <=> Deoxyuridine + Orthophosphate (R02102, EC 3.1.3.5). Catalysed by 5'/3'-nucleotidase: surE.
* Deoxyuridine <=> Uracil. Deoxyuridine + Orthophosphate <=> Uracil + 2-Deoxy-D-ribose 1-phosphate (R02484, EC 2.4.2.3, 2.4.2.1). Catalysed by uridine phosphorylase: HNV03_05290; purine-nucleoside phosphorylase: HNV03_06195.
* (R)-Lactaldehyde <=> Methylglyoxal. (R)-Lactaldehyde + NAD+ <=> Methylglyoxal + NADH + H+ (R02527, EC 1.1.1.79). Catalysed by glyoxylate/hydroxypyruvate reductase: HNV03_03745.
* beta-D-Fructose 6-phosphate <=> alpha-D-Glucose 6-phosphate. alpha-D-Glucose 6-phosphate <=> beta-D-Fructose 6-phosphate (R02740, EC 5.3.1.9). Catalysed by glucose-6-phosphate isomerase: pgi.
* 2-Deoxy-D-ribose 5-phosphate <=> D-Glyceraldehyde 3-phosphate. 2-Deoxy-D-ribose 5-phosphate <=> D-Glyceraldehyde 3-phosphate + Acetaldehyde (R01066, EC 4.1.2.4). Catalysed by deoxyribose-phosphate aldolase: deoC (HNV03_10555).
* 3-Oxoacyl-[acyl-carrier protein] <=> (3R)-3-Hydroxyacyl-[acyl-carrier protein]. (3R)-3-Hydroxyacyl-[acyl-carrier protein] + NADP+ <=> 3-Oxoacyl-[acyl-carrier protein] + NADPH + H+ (R02767, EC 1.1.1.100). Catalysed by 3-oxoacyl-[acyl-carrier protein] reductase: fabG.
* (3R)-3-Hydroxyacyl-[acyl-carrier protein] <=> trans-2,3-Dehydroacyl-[acyl-carrier protein]. (3R)-3-Hydroxyacyl-[acyl-carrier protein] <=> trans-2,3-Dehydroacyl-[acyl-carrier protein] + H2O (R10208, EC 4.2.1.59). Catalysed by 3-hydroxyacyl-[acyl-carrier-protein] dehydratase: HNV03_03030; UDP-3-O-[3-hydroxymyristoyl] N-acetylglucosamine deacetylase / 3-hydroxyacyl-[acyl-carrier-protein] dehydratase: HNV03_06310.
* UDP-N-acetylmuramoyl-L-alanine <=> UDP-N-acetylmuramoyl-L-alanyl-D-glutamate. ATP + UDP-N-acetylmuramoyl-L-alanine + D-Glutamate <=> ADP + Orthophosphate + UDP-N-acetylmuramoyl-L-alanyl-D-glutamate (R02783, EC 6.3.2.9). Catalysed by UDP-N-acetylmuramoylalanine--D-glutamate ligase: murD (HNV03_09305).
* UDP-N-acetylmuramoyl-L-alanyl-gamma-D-glutamyl-L-lysine <=> UDPMurNAc(oyl-L-Ala-D-gamma-Glu-L-Lys-D-Ala-D-Ala). ATP + UDP-N-acetylmuramoyl-L-alanyl-gamma-D-glutamyl-L-lysine + D-Alanyl-D-alanine <=> ADP + Orthophosphate + UDPMurNAc(oyl-L-Ala-D-gamma-Glu-L-Lys-D-Ala-D-Ala) (R04573, EC 6.3.2.10). Catalysed by Alr-MurF fusion protein: HNV03_11985; UDP-N-acetylmuramoyl-tripeptide--D-alanyl-D-alanine ligase: HNV03_05855.
* UDPMurNAc(oyl-L-Ala-D-gamma-Glu-L-Lys-D-Ala-D-Ala) <=> MurAc(oyl-L-Ala-D-gamma-Glu-L-Lys-D-Ala-D-Ala)-diphospho-undecaprenol. UDPMurNAc(oyl-L-Ala-D-gamma-Glu-L-Lys-D-Ala-D-Ala) + di-trans,poly-cis-Undecaprenyl phosphate <=> UMP + MurAc(oyl-L-Ala-D-gamma-Glu-L-Lys-D-Ala-D-Ala)-diphospho-undecaprenol (R05629, EC 2.7.8.13). Catalysed by phospho-N-acetylmuramoyl-pentapeptide-transferase: HNV03_09310.
* MurAc(oyl-L-Ala-D-gamma-Glu-L-Lys-D-Ala-D-Ala)-diphospho-undecaprenol <=> Undecaprenyl-diphospho-N-acetylmuramoyl-(N-acetylglucosamine)-L-alanyl-gamma-D-glutamyl-L-lysyl-D-alanyl-D-alanine. MurAc(oyl-L-Ala-D-gamma-Glu-L-Lys-D-Ala-D-Ala)-diphospho-undecaprenol + UDP-N-acetyl-alpha-D-glucosamine <=> Undecaprenyl-diphospho-N-acetylmuramoyl-(N-acetylglucosamine)-L-alanyl-gamma-D-glutamyl-L-lysyl-D-alanyl-D-alanine + UDP (R05662, EC 2.4.1.227). Catalysed by UDP-N-acetylglucosamine--N-acetylmuramyl-(pentapeptide) pyrophosphoryl-undecaprenol N-acetylglucosamine transferase: murG.
* XTP <=> Xanthosine 5'-phosphate. XTP + H2O <=> Xanthosine 5'-phosphate + Diphosphate (R02720, EC 3.6.1.66). Catalysed by XTP/dITP diphosphohydrolase: rdgB.
* Pantetheine <=> Pantetheine 4'-phosphate. ATP + Pantetheine <=> ADP + Pantetheine 4'-phosphate (R02971, EC 2.7.1.33). Catalysed by type III pantothenate kinase: HNV03_12525.
* Leukotriene B4 <=> Leukotriene A4. Leukotriene A4 + H2O <=> Leukotriene B4 (R03057, EC 3.3.2.6). Catalysed by leukotriene-A4 hydrolase: HNV03_11225.
* UDP-N-acetylmuramoyl-L-alanine <=> UDP-N-acetylmuramate. ATP + UDP-N-acetylmuramate + L-Alanine <=> ADP + Orthophosphate + UDP-N-acetylmuramoyl-L-alanine (R03193, EC 6.3.2.8). Catalysed by UDP-N-acetylmuramate--alanine ligase: HNV03_09290.
* 4-Trimethylammoniobutanal <=> 4-Trimethylammoniobutanoate. 4-Trimethylammoniobutanal + NAD+ + H2O <=> 4-Trimethylammoniobutanoate + NADH + H+ (R03283, EC 1.2.1.3). Catalysed by aldehyde dehydrogenase (NAD+): HNV03_04770.
* 3'-AMP <=> Adenosine. 3'-AMP + H2O <=> Adenosine + Orthophosphate (R01562, EC 3.1.3.6). Catalysed by 5'/3'-nucleotidase: surE.
* 3'-UMP <=> Uridine. 3'-UMP + H2O <=> Uridine + Orthophosphate (R01877, EC 3.1.3.6). Catalysed by 5'/3'-nucleotidase: surE.
* Carbamate <=> Carbamoyl phosphate. ATP + Carbamate <=> ADP + Carbamoyl phosphate (R01395, EC 6.3.5.5). Catalysed by carbamoyl-phosphate synthase large subunit: carB; carbamoyl-phosphate synthase small subunit: carA.
* D-Allose 6-phosphate <=> D-Allulose 6-phosphate (R09030, EC 5.3.1.6). Catalysed by ribose 5-phosphate isomerase B: rpiB.
* L-Selenocysteine <=> L-Alanine + Hydrogen selenide. L-Selenocysteine + Reduced acceptor <=> Hydrogen selenide + L-Alanine + Acceptor (R03599, EC 4.4.1.16). Catalysed by cysteine desulfurase / selenocysteine lyase: HNV03_07175.
* Glutaminyl-tRNA <=> L-Glutamine. ATP + L-Glutamine + tRNA(Gln) <=> AMP + Diphosphate + Glutaminyl-tRNA (R03652, EC 6.1.1.18). Catalysed by glutaminyl-tRNA synthetase: HNV03_10330.
* 3'-CMP <=> Cytidine. 3'-CMP + H2O <=> Cytidine + Orthophosphate (R02370, EC 3.1.3.6). Catalysed by 5'/3'-nucleotidase: surE.
* 5-Hydroxyindoleacetaldehyde <=> 5-Hydroxyindoleacetate. 5-Hydroxyindoleacetaldehyde + NAD+ + H2O <=> 5-Hydroxyindoleacetate + H+ + NADH (R04903, EC 1.2.1.3). Catalysed by aldehyde dehydrogenase (NAD+): HNV03_04770.
* L-Selenocystathionine <=> Selenohomocysteine. L-Selenocystathionine + H2O <=> Selenohomocysteine + Ammonia + Pyruvate (R04941, EC 4.4.1.13). Catalysed by cysteine-S-conjugate beta-lyase: HNV03_10795.
* Selenohomocysteine <=> L-Selenomethionine. Selenohomocysteine + 5-Methyltetrahydropteroyltri-L-glutamate <=> L-Selenomethionine + Tetrahydropteroyltri-L-glutamate (R09365, EC 2.1.1.13). Catalysed by 5-methyltetrahydrofolate--homocysteine methyltransferase: HNV03_05905, metH.
* L-Selenomethionine <=> Selenomethionyl-tRNA(Met). ATP + L-Selenomethionine + tRNA(Met) <=> AMP + Diphosphate + Selenomethionyl-tRNA(Met) (R04773, EC 6.1.1.10). Catalysed by methionyl-tRNA synthetase: metG (HNV03_11030).
* Guanosine 3'-phosphate <=> Guanosine. Guanosine 3'-phosphate + H2O <=> Guanosine + Orthophosphate (R02148, EC 3.1.3.6). Catalysed by 5'/3'-nucleotidase: surE.
* trans-3-Chloroacrylic acid <=> trans-3-Chloroallyl aldehyde. trans-3-Chloroallyl aldehyde + H2O <=> trans-3-Chloroacrylic acid + 2 H+ (R05237, EC 1.2.1.3). Catalysed by aldehyde dehydrogenase (NAD+): HNV03_04770.
* cis-3-Chloroacrylic acid <=> cis-3-Chloroallyl aldehyde. cis-3-Chloroallyl aldehyde + H2O <=> cis-3-Chloroacrylic acid + 2 H+ (R05238, EC 1.2.1.3). Catalysed by aldehyde dehydrogenase (NAD+): HNV03_04770.
* Chloroacetic acid <=> Chloroacetaldehyde. Chloroacetaldehyde + NAD+ + H2O <=> Chloroacetic acid + NADH + H+ (R05286, EC 1.2.1.3). Catalysed by aldehyde dehydrogenase (NAD+): HNV03_04770.
* L-Allothreonine <=> Glycine. L-Allothreonine <=> Glycine + Acetaldehyde (R06171, EC 4.1.2.48). Catalysed by threonine aldolase: HNV03_09810.
* (R)-Lipoate <=> Lipoyl-AMP. ATP + (R)-Lipoate <=> Diphosphate + Lipoyl-AMP (R07770, EC 6.3.1.20). Catalysed by lipoate---protein ligase: HNV03_06040.
* L-Allothreonine <=> L-2-Amino-3-oxobutanoic acid. L-Allothreonine + NADP+ <=> L-2-Amino-3-oxobutanoic acid + NADPH + H+ (R10851, EC 1.1.1.381). Catalysed by 3-hydroxy acid dehydrogenase / malonic semialdehyde reductase: HNV03_09025.
* (S)-2-Aminobutanoate <=> 2-Oxobutanoate. (S)-2-Aminobutanoate + 2-Oxoglutarate <=> 2-Oxobutanoate + L-Glutamate (R10991, EC 2.6.1.42). Catalysed by branched-chain amino acid aminotransferase: HNV03_05940, HNV03_09235.
* gamma-L-Glutamyl-L-2-aminobutyrate <=> Ophthalmate. ATP + gamma-L-Glutamyl-L-2-aminobutyrate + Glycine <=> ADP + Orthophosphate + Ophthalmate (R10994, EC 6.3.2.3). Catalysed by glutathione synthase: gshB.
* (R)-Lipoate <=> Enzyme N6-(lipoyl)lysine. ATP + (R)-Lipoate + [Lipoyl-carrier protein]-L-lysine <=> Protein N6-(lipoyl)lysine + AMP + Diphosphate (R11143, EC 6.3.1.20). Catalysed by lipoate---protein ligase: HNV03_06040.
* H. pylori KDO2-lipid IVA <=> Stearoyl-KDO2-lipid IVA. Octadecanoyl-[acyl-carrier protein] + H. pylori KDO2-lipid IVA <=> Stearoyl-KDO2-lipid IVA + Acyl-carrier protein (R12193, EC 2.3.1.-). Catalysed by Kdo2-lipid IVA lauroyltransferase/acyltransferase: HNV03_00225.
* (R)-Lipoate <=> Lipoylprotein. ATP + (R)-Lipoate + Glycine cleavage system H <=> Lipoylprotein + AMP + Diphosphate (R12433, EC 6.3.1.20). Catalysed by lipoate---protein ligase: HNV03_06040.
* Dihydrolipoate <=> Dihydrolipoyl-AMP. ATP + Dihydrolipoate <=> Dihydrolipoyl-AMP + Diphosphate (R12434). Catalysed by lipoate---protein ligase: HNV03_06040.
* Acyl-[acyl-carrier protein] + Malonyl-[acyl-carrier protein] <=> 3-Oxoacyl-[acyl-carrier protein] + CO2 + Acyl-carrier protein (R02768, EC 2.3.1.179, 2.3.1.41). Catalysed by 3-oxoacyl-[acyl-carrier-protein] synthase I: HNV03_02930, HNV03_02990; 3-oxoacyl-[acyl-carrier-protein] synthase II: HNV03_03005, fabF.

Other genes on the map:
* HNV03_05875: cytochrome oxidase subunit I [K00404; EC 7.1.1.9]
* HNV03_05880: cytochrome c [K00405]
* HNV03_10240: c-type cytochrome [K00406]
* HNV03_06005: acyl-CoA desaturase [K00507; EC 1.14.19.1]
* atpB (HNV03_09985): F0F1 ATP synthase subunit A [K02108]
* HNV03_09975: F0F1 ATP synthase subunit B [K02109]
* atpE (HNV03_09980): ATP synthase F0 subunit C [K02110]
* HNV03_09965: F0F1 ATP synthase subunit alpha [K02111; EC 7.1.2.2, 7.2.2.1]
* HNV03_11745: F0F1 ATP synthase subunit beta [K02112; EC 7.1.2.2, 7.2.2.1]
* HNV03_09970: F0F1 ATP synthase subunit delta [K02113]
* HNV03_11740: hypothetical protein [K02114]
* atpG (HNV03_09960): ATP synthase F1 subunit gamma [K02115]
* HNV03_09320: transpeptidase family protein [K03587; EC 3.4.16.4]
* mtgA (HNV03_02355): monofunctional biosynthetic peptidoglycan transglycosylase [K03814; EC 2.4.99.28]
* HNV03_06505: NAD(P)/FAD-dependent oxidoreductase [K03885; EC 1.6.5.9]
* HNV03_11020: peptidoglycan glycosyltransferase [K05366; EC 2.4.99.28, 3.4.16.4]
* mrdA (HNV03_08235): penicillin-binding protein 2 [K05515; EC 3.4.16.4]
* HNV03_01630: quinol oxidase [K05908; EC 1.8.5.2]
* HNV03_12990: D-alanyl-D-alanine carboxypeptidase [K07259; EC 3.4.16.4, 3.4.21.-]
* ccoO (HNV03_10245): cytochrome-c oxidase, cbb3-type subunit II [K15862; EC 7.1.1.9]
* HNV03_02825: serine hydrolase [K21469; EC 3.4.16.4]

The pathway described above: Metabolic pathways - Empedobacter stercoris
KEGG pathway este01100

Modules complete in this genome:
* Lysine biosynthesis, DAP aminotransferase pathway, aspartate => lysine (M00527)
* Cysteine biosynthesis, serine => cysteine (M00021)
* Tryptophan biosynthesis, chorismate => tryptophan (M00023)
* C10-C20 isoprenoid biosynthesis, bacteria (M00364)
* Methionine degradation (M00035)
* De novo purine biosynthesis, PRPP + glutamine => IMP (M00048)
* Adenine ribonucleotide biosynthesis, IMP => ADP,ATP (M00049)
* Guanine ribonucleotide biosynthesis, IMP => GDP,GTP (M00050)
* Pyrimidine ribonucleotide biosynthesis, UMP => UDP/UTP,CDP/CTP (M00052)
* Deoxyribonucleotide biosynthesis, ADP/GDP/CDP/UDP => dATP/dGTP/dCTP/dUTP (M00053)
* beta-Oxidation, acyl-CoA synthesis (M00086)
* CMP-KDO biosynthesis, ribulose-5P => CMP-KDO (M00063)
* Histidine degradation, histidine => N-formiminoglutamate => glutamate (M00045)
* NADH:quinone oxidoreductase, prokaryotes (M00144)
* Citrate cycle, first carbon oxidation, oxaloacetate => 2-oxoglutarate (M00010)
* Citrate cycle, second carbon oxidation, 2-oxoglutarate => oxaloacetate (M00011)
* Glycolysis, core module involving three-carbon compounds (M00002)
* Gluconeogenesis, oxaloacetate => fructose-6P (M00003)
* PRPP biosynthesis, ribose-5P => PRPP (M00005)
* NAD biosynthesis, aspartate => quinolinate => NAD (M00115)
* Pantothenate biosynthesis, valine/L-aspartate => pantothenate (M00119)
* Pentose phosphate pathway, non-oxidative phase, fructose-6P => ribose-5P (M00007)
* Citrate cycle (TCA cycle, Krebs cycle) (M00009)
* Coenzyme A biosynthesis, pantothenate => CoA (M00120)
* Glycine cleavage system (M00621)
* F-type ATPase, prokaryotes and chloroplasts (M00157)
* Leucine biosynthesis, 2-oxoisovalerate => 2-oxoisocaproate (M00432)
* Fatty acid biosynthesis, initiation (M00082)
* Fatty acid biosynthesis, elongation (M00083)
* Pyruvate oxidation, pyruvate => acetyl-CoA (M00307)
* Phosphatidylethanolamine (PE) biosynthesis, PA => PS => PE (M00093)
* dTDP-L-Rha biosynthesis, Glc-1P => dTDP-L-Rha (M00793)
* Lipoic acid biosynthesis, plants and bacteria, octanoyl-ACP => dihydrolipoyl-E2/H (M00881)
* UDP-L-FucNAc biosynthesis, UDP-GlcNAc => UDP-L-FucNAc (M00923)
* Proline degradation, proline => glutamate (M00970)
* Proline metabolism (M00972)
* UDP-GlcA/GalA biosynthesis, UDP-Glc => UDP-GlcA => UDP-GalA (M00999)
* GDP-Man biosynthesis, Fru-6P => GDP-Man (M01000)

Related pathways:
* Glycolysis / Gluconeogenesis; Citrate cycle (TCA cycle); Pentose phosphate pathway; Pentose and glucuronate interconversions; Fructose and mannose metabolism; Galactose metabolism; Ascorbate and aldarate metabolism; Fatty acid biosynthesis; Fatty acid elongation; Fatty acid degradation; Ubiquinone and other terpenoid-quinone biosynthesis; Oxidative phosphorylation; Arginine biosynthesis; Purine metabolism; Pyrimidine metabolism; Alanine, aspartate and glutamate metabolism; Tetracycline biosynthesis; Glycine, serine and threonine metabolism; Monobactam biosynthesis; Cysteine and methionine metabolism; Valine, leucine and isoleucine degradation; Valine, leucine and isoleucine biosynthesis; Lysine biosynthesis; Lysine degradation; Arginine and proline metabolism; Histidine metabolism; Tyrosine metabolism; Phenylalanine metabolism; Benzoate degradation; Tryptophan metabolism; Phenylalanine, tyrosine and tryptophan biosynthesis; Novobiocin biosynthesis; beta-Alanine metabolism; Taurine and hypotaurine metabolism; Selenocompound metabolism; Cyanoamino acid metabolism; D-Amino acid metabolism; Glutathione metabolism; Starch and sucrose metabolism; Amino sugar and nucleotide sugar metabolism; Streptomycin biosynthesis; Polyketide sugar unit biosynthesis; Acarbose and validamycin biosynthesis; Lipopolysaccharide biosynthesis; O-Antigen nucleotide sugar biosynthesis; Exopolysaccharide biosynthesis; Peptidoglycan biosynthesis; Teichoic acid biosynthesis; Glycerolipid metabolism; Inositol phosphate metabolism; Glycerophospholipid metabolism; alpha-Linolenic acid metabolism; Pyruvate metabolism; Chloroalkane and chloroalkene degradation; Glyoxylate and dicarboxylate metabolism; Propanoate metabolism; Styrene degradation; Butanoate metabolism; C5-Branched dibasic acid metabolism; One carbon pool by folate; Methane metabolism; Carbon fixation by Calvin cycle; Other carbon fixation pathways; Thiamine metabolism; Riboflavin metabolism; Vitamin B6 metabolism; Nicotinate and nicotinamide metabolism; Pantothenate and CoA biosynthesis; Biotin metabolism; Lipoic acid metabolism; Folate biosynthesis; Porphyrin metabolism; Terpenoid backbone biosynthesis; Pinene, camphor and geraniol degradation; Nitrogen metabolism; Sulfur metabolism; Biosynthesis of unsaturated fatty acids
